Escherichia_coli_str__K-12_substr__MG1655_SEED_model (cdanielmachado/carveme_paper): Alanine, aspartate and glutamate metabolism
Organism: Escherichia coli
20 reactions and 26 genes.
The model file names no subsystems; reactions are grouped by the subsystem or pathway that their identifiers have in BiGG, VMH, KEGG or MetaCyc, so a group may be only a fragment of its pathway.

1. N-Acetyl-L-aspartate amidohydrolase, EC 3.5.1.15
   H2O + N-Acetyl-L-aspartate <=> Acetate + L-Aspartate  (cytosol_0)
   Genes: pncA

2. L-Aspartic acid:oxygen oxidoreductase (deaminating), EC 1.4.3.16, 1.4.3.2
   H2O + O2 + L-Aspartate => NH3 + H2O2 + Oxaloacetate  (cytosol_0)
   Genes: nadB

3. L-Aspartate:2-oxoglutarate aminotransferase, EC 2.6.1.1
   2-Oxoglutarate + L-Aspartate <=> L-Glutamate + Oxaloacetate  (cytosol_0)
   Genes: aspC

4. L glutamine D fructose 6 phosphate isomerase deaminating, EC 2.6.1.16
   L-Glutamine + D-fructose-6-phosphate <=> L-Glutamate + D-Glucosamine phosphate  (cytosol_0)
   Genes: glmS or alaA

5. S 1 pyrroline 5 carboxylate NAD plus oxidoreductase, EC 1.5.1.12
   2 H2O + NAD + 1-Pyrroline-5-carboxylate <=> NADH + L-Glutamate + H+  (cytosol_0)
   Genes: putA

6. 4-Aminobutanoate:2-oxoglutarate aminotransferase, EC 2.6.1.19
   2-Oxoglutarate + GABA <=> L-Glutamate + 4-Oxobutanoate  (cytosol_0)
   Genes: gabT or puuE

7. L-Glutamate:ammonia ligase (ADP-forming), EC 6.3.1.2
   ATP + NH3 + L-Glutamate => ADP + Phosphate + L-Glutamine + H+  (cytosol_0)
   Genes: glnA

8. L-aspartate:L-glutamine amido-ligase (AMP-forming), EC 6.3.5.4
   H2O + ATP + L-Aspartate + L-Glutamine => PPi + AMP + L-Glutamate + 2 H+ + L-Asparagine  (cytosol_0)
   Genes: asnB

9. L-Glutamate:NADP+ oxidoreductase (deaminating), EC 1.4.1.3, 1.4.1.4
   H2O + NADP + L-Glutamate <=> NADPH + NH3 + 2-Oxoglutarate + H+  (cytosol_0)
   Genes: gdhA

10. L-Glutamate:NADP+ oxidoreductase (transaminating), EC 1.4.1.13
   NADP + 2 L-Glutamate <=> NADPH + 2-Oxoglutarate + L-Glutamine + H+  (cytosol_0)
   Genes: gltB and (gltD or ypjD)

11. L-Glutamine amidohydrolase, EC 3.5.1.2, 3.5.1.38, 6.3.5.4
   H2O + L-Glutamine => NH3 + L-Glutamate  (cytosol_0)
   Genes: glsB or glsA

12. L glutamate 1 carboxy lyase 4 aminobutanoate forming, EC 4.1.1.15
   L-Glutamate + H+ => CO2 + GABA  (cytosol_0)
   Genes: gadB or gadA

13. L-Asparagine amidohydrolase, EC 3.5.1.1, 3.5.1.38
   H2O + L-Asparagine => NH3 + L-Aspartate  (cytosol_0)
   Genes: ansB

14. L-Aspartate:ammonia ligase (AMP-forming), EC 6.3.1.1, 6.3.5.4
   ATP + NH3 + L-Aspartate => PPi + AMP + 2 H+ + L-Asparagine  (cytosol_0)
   Genes: asnA

15. L-Citrulline:L-aspartate ligase (AMP-forming), EC 6.3.4.5
   ATP + L-Aspartate + Citrulline <=> PPi + AMP + 2 H+ + L-Argininosuccinate  (cytosol_0)
   Genes: argG

16. 2 Nomega L argininosuccinate arginine lyase fumarate forming, EC 4.3.2.1
   L-Argininosuccinate <=> L-Arginine + Fumarate  (cytosol_0)
   Genes: argH

17. L-Aspartate ammonia-lyase, EC 3.5.1.38, 4.3.1.1
   L-Aspartate <=> NH3 + Fumarate  (cytosol_0)
   Genes: aspA

18. Succinate-semialdehyde:NADP+ oxidoreductase, EC 1.2.1.16, 1.2.1.79
   H2O + NADP + 4-Oxobutanoate => NADPH + Succinate + 2 H+  (cytosol_0)
   Genes: gabD

19. Succinate-semialdehyde:NAD+ oxidoreductase, EC 1.2.1.16, 1.2.1.24
   H2O + NAD + 4-Oxobutanoate => NADH + Succinate + 2 H+  (cytosol_0)
   Genes: sad

20. Carbon dioxide ammonia ligase ADP forming carbamate phosphorylating, EC 6.3.4.16, 6.3.4.16-
   H2O + 2 ATP + CO2 + NH3 <=> 2 ADP + Phosphate + 3 H+ + Carbamoylphosphate  (cytosol_0)
   Genes: pyrG